blankName (SysBioChalmers/Yarrowia_Multifactor): Aminoacyl-tRNA biosynthesis
Organism: Yarrowia lipolytica CLIB122
29 reactions and 26 genes.

1. threonyl-tRNA synthetase (1042_EXP_1)
   ATP + L-threonine + tRNA(Thr) + 4.41098 prot_Q6CHF9 -> diphosphate + AMP + Thr-tRNA(Thr)_C14H24NO12PR2(C5H8O6PR)n  (cytoplasm)
   Genes: YALI0A09427g

2. threonyl-tRNA synthetase (1042_EXP_2)
   ATP + L-threonine + tRNA(Thr) + 5.05619 prot_Q6C234 -> diphosphate + AMP + Thr-tRNA(Thr)_C14H24NO12PR2(C5H8O6PR)n  (cytoplasm)
   Genes: YALI0F11231g

3. threonyl-tRNA synthetase (1043_EXP_1)
   ATP [mitochondrion] + L-threonine [mitochondrion] + tRNA(Thr), mitchondrial [mitochondrion] + 4.41098 prot_Q6CHF9 [cytoplasm] -> diphosphate [mitochondrion] + AMP [mitochondrion] + Thr-tRNA(Thr)_C14H24NO12PR2(C5H8O6PR)n [mitochondrion]
   Genes: YALI0A09427g

4. threonyl-tRNA synthetase (1043_EXP_2)
   ATP [mitochondrion] + L-threonine [mitochondrion] + tRNA(Thr), mitchondrial [mitochondrion] + 5.05619 prot_Q6C234 [cytoplasm] -> diphosphate [mitochondrion] + AMP [mitochondrion] + Thr-tRNA(Thr)_C14H24NO12PR2(C5H8O6PR)n [mitochondrion]
   Genes: YALI0F11231g

5. tyrosyl-tRNA synthetase (1066)
   ATP + L-tyrosine + tRNA(Tyr) + 2.62669 prot_Q6CBV3 -> diphosphate + AMP + Tyr-tRNA(Tyr)  (cytoplasm)
   Genes: YALI0C15224g

6. tyrosyl-tRNA synthetase (1067)
   ATP [mitochondrion] + L-tyrosine [mitochondrion] + tRNA(Tyr), mitchondrial [mitochondrion] + 0.263447 prot_Q6C474 [cytoplasm] -> diphosphate [mitochondrion] + AMP [mitochondrion] + Tyr-tRNA(Tyr) [mitochondrion]
   Genes: YALI0E29139g

7. alanyl-tRNA synthetase (157)
   L-alanine + ATP + tRNA(Ala) + 0.242211 prot_Q6CFS9 -> diphosphate + Ala-tRNA(Ala)_C13H22NO11PR2(C5H8O6PR)n + AMP  (cytoplasm)
   Genes: YALI0B04180g

8. arginyl-tRNA synthetase (209)
   ATP + L-arginine + tRNA(Arg) + 0.34731 prot_Q6C5H6 -> diphosphate + Arg-tRNA(Arg)_C21H33N9O11PR(C5H8O6PR)n + AMP  (cytoplasm)
   Genes: YALI0E17985g

9. arginyl-tRNA synthetase (210)
   L-arginine [mitochondrion] + tRNA(Arg), mitchondrial [mitochondrion] + ATP [mitochondrion] + 0.34731 prot_Q6C5H6 [cytoplasm] -> diphosphate [mitochondrion] + Arg-tRNA(Arg)_C21H33N9O11PR(C5H8O6PR)n [mitochondrion] + AMP [mitochondrion]
   Genes: YALI0E17985g

10. Asparaginyl-tRNA synthetase (212)
   ATP + L-asparagine + tRNA(Asn) + 1.60441 prot_Q6C6Z7 -> diphosphate + Asn-tRNA(Asn)_C14H23N2O12PR2(C5H8O6PR)n + AMP  (cytoplasm)
   Genes: YALI0E05005g

11. asparaginyl-tRNA synthetase, miotchondrial (213)
   L-asparagine [mitochondrion] + tRNA(Asn), mitchondrial [mitochondrion] + ATP [mitochondrion] + 1.46238 prot_Q6C700 [cytoplasm] -> diphosphate [mitochondrion] + Asn-tRNA(Asn)_C14H23N2O12PR2(C5H8O6PR)n [mitochondrion] + AMP [mitochondrion]
   Genes: YALI0E04939g

12. Aspartyl-tRNA synthetase (220)
   ATP + L-aspartate + tRNA(Asp) + 0.859834 prot_Q6C868 -> diphosphate + Asp-tRNA(Asp)_C14H22NO13PR2(C5H8O6PR)n + AMP  (cytoplasm)
   Genes: YALI0D22264g

13. Aspartyl-tRNA synthetase (221)
   L-aspartate [mitochondrion] + tRNA(Asp), mitchondrial [mitochondrion] + ATP [mitochondrion] + 3.01368 prot_Q6C0A5 [cytoplasm] -> diphosphate [mitochondrion] + Asp-tRNA(Asp)_C14H22NO13PR2(C5H8O6PR)n [mitochondrion] + AMP [mitochondrion]
   Genes: YALI0F26433g

14. cysteinyl-tRNA synthetase (313)
   ATP + L-cysteine + tRNA(Cys) + 0.16349 prot_Q6C909 -> diphosphate + Cys-tRNA(Cys)_C18H26N6O11PSR(C5H8O6PR)n + AMP  (cytoplasm)
   Genes: YALI0D15268g

15. glutaminyl-tRNA synthetase (478)
   L-glutamine + ATP + tRNA(Gln) + 4.61993 prot_Q6CD53 -> diphosphate + Gln-tRNA(Gln)_C20H29N7O12PR(C5H8O6PR)n + AMP  (cytoplasm)
   Genes: YALI0C03674g

16. glutamyl-tRNA synthetase (479)
   ATP + L-glutamate + tRNA(Glu) + 6.39553 prot_Q6C4A4 -> diphosphate + Glu-tRNA(Glu)_C20H28N6O13PR(C5H8O6PR)n + AMP  (cytoplasm)
   Genes: YALI0E28468g

17. glutamyl-tRNA synthetase (480)
   L-glutamate [mitochondrion] + ATP [mitochondrion] + tRNA(Glu), mitchondrial [mitochondrion] + 7.41351 prot_Q6C5H9 [cytoplasm] -> diphosphate [mitochondrion] + AMP [mitochondrion] + Glu-tRNA(Glu)_C20H28N6O13PR(C5H8O6PR)n [mitochondrion]
   Genes: YALI0E17919g

18. glycyl-tRNA synthetase (512)
   ATP + L-glycine + tRNA(Gly) + 5.83282 prot_Q6C5W5 -> diphosphate + Gly-tRNA(Gly)_C12H20NO11PR2(C5H8O6PR)n + AMP  (cytoplasm)
   Genes: YALI0E14597g

19. histidyl-tRNA synthetase (539)
   ATP + L-histidine + tRNA(His) + 0.419875 prot_Q6C624 -> diphosphate + His-tRNA(His)_C16H24N3O11PR2(C5H8O6PR)n + AMP  (cytoplasm)
   Genes: YALI0E13123g

20. histidyl-tRNA synthetase (540)
   ATP [mitochondrion] + L-histidine [mitochondrion] + tRNA(His), mitchondrial [mitochondrion] + 0.419875 prot_Q6C624 [cytoplasm] -> diphosphate [mitochondrion] + AMP [mitochondrion] + His-tRNA(His)_C16H24N3O11PR2(C5H8O6PR)n [mitochondrion]
   Genes: YALI0E13123g

21. lysyl-tRNA synthetase (711)
   ATP + L-lysine + tRNA(Lys) + 0.406182 prot_Q6C1H2 -> diphosphate + Lys-tRNA(Lys) + AMP  (cytoplasm)
   Genes: YALI0F16291g

22. lysyl-tRNA synthetase (712)
   ATP [mitochondrion] + L-lysine [mitochondrion] + tRNA(Lys), mitchondrial [mitochondrion] + 0.373894 prot_Q6C814 [cytoplasm] -> diphosphate [mitochondrion] + AMP [mitochondrion] + Lys-tRNA(Lys) [mitochondrion]
   Genes: YALI0D23639g

23. methionyl-tRNA synthetase (729)
   ATP + L-methionine + tRNA(Met) + 0.927844 prot_Q6BZY8 -> diphosphate + Met-tRNA(Met)_C20H30N6O11PSR(C5H8O6PR)n + AMP  (cytoplasm)
   Genes: YALI0F29843g

24. methionyl-tRNA synthetase (730)
   ATP [mitochondrion] + L-methionine [mitochondrion] + tRNA(Met), mitchondrial [mitochondrion] + 0.676389 prot_Q6CAE1 [cytoplasm] -> diphosphate [mitochondrion] + AMP [mitochondrion] + Met-tRNA(Met)_C20H30N6O11PSR(C5H8O6PR)n [mitochondrion]
   Genes: YALI0D03619g

25. phenylalanyl-tRNA synthetase (852)
   ATP + L-phenylalanine + tRNA(Phe) + 0.0306859 prot_Q6C4X4 + 0.0255201 prot_Q6C8V7 -> diphosphate + AMP + Phe-tRNA(Phe)_C19H26NO11PR2(C5H8O6PR)n  (cytoplasm)
   Genes: YALI0E22979g and YALI0D16643g

26. phenylalanyl-tRNA synthetase (853)
   ATP [mitochondrion] + L-phenylalanine [mitochondrion] + tRNA(Phe), mitchondrial [mitochondrion] + 0.0235098 prot_Q6CBI1 [cytoplasm] -> diphosphate [mitochondrion] + AMP [mitochondrion] + Phe-tRNA(Phe)_C19H26NO11PR2(C5H8O6PR)n [mitochondrion]
   Genes: YALI0C18535g

27. prolyl-tRNA synthetase (941)
   ATP + L-proline + tRNA(Pro) + 0.822242 prot_Q6C6Z6 -> H+_p+1 + diphosphate + AMP + Pro-tRNA(Pro)  (cytoplasm)
   Genes: YALI0E05027g

28. seryl-tRNA synthetase (995_EXP_1)
   ATP + L-serine + tRNA(Ser) + 3.71866 prot_Q6CFL2 -> diphosphate + AMP + Ser-tRNA(Ser)_C13H22NO12PR2(C5H8O6PR)n  (cytoplasm)
   Genes: YALI0B05918g

29. seryl-tRNA synthetase (995_EXP_2)
   ATP + L-serine + tRNA(Ser) + 3.70983 prot_Q6C350 -> diphosphate + AMP + Ser-tRNA(Ser)_C13H22NO12PR2(C5H8O6PR)n  (cytoplasm)
   Genes: YALI0F02629g

Genes: YALI0A09427g, YALI0F11231g, YALI0C15224g, YALI0E29139g, YALI0B04180g, YALI0E17985g, YALI0E05005g, YALI0E04939g, YALI0D22264g, YALI0F26433g, YALI0D15268g, YALI0C03674g, YALI0E28468g, YALI0E17919g, YALI0E14597g, YALI0E13123g, YALI0F16291g, YALI0D23639g, YALI0F29843g, YALI0D03619g, YALI0E22979g, YALI0D16643g, YALI0C18535g, YALI0E05027g, YALI0B05918g, YALI0F02629g